EC_HMR (SysBioChalmers/EnzymeConstrained_humanModels): Transport (part 37 of 100)
Organism: Homo sapiens
22879 reactions.
The model file names no subsystems; reactions are grouped by the subsystem or pathway that their identifiers have in BiGG, VMH, KEGG or MetaCyc, so a group may be only a fragment of its pathway.

- 1.41004e-05 prot_O00154 [peroxisome] + pmet_HMR_0358 [cytosol] → CoA [cytosol] + omega-3-arachidonic acid [cytosol]. (No1), no gene assigned.
- 1.41004e-05 prot_P49753 [peroxisome] + pmet_HMR_0358 [cytosol] → CoA [cytosol] + omega-3-arachidonic acid [cytosol]. (No2), no gene assigned.
- 1.41004e-05 prot_Q14032 [peroxisome] + pmet_HMR_0358 [cytosol] → CoA [cytosol] + omega-3-arachidonic acid [cytosol]. (No3), no gene assigned.
- 1.41004e-05 prot_Q8N9L9 [peroxisome] + pmet_HMR_0358 [cytosol] → CoA [cytosol] + omega-3-arachidonic acid [cytosol]. (No4), no gene assigned.
- 1.41004e-05 prot_Q86TX2 [peroxisome] + pmet_HMR_0358 [cytosol] → CoA [cytosol] + omega-3-arachidonic acid [cytosol]. (No5), no gene assigned.
- 1.59642e-07 prot_Q3I5F7 [peroxisome] + pmet_HMR_0358 [cytosol] → CoA [cytosol] + omega-3-arachidonic acid [cytosol]. (No6), no gene assigned.
- 1.41004e-05 prot_O00154 [peroxisome] + pmet_HMR_0362 [cytosol] → CoA [cytosol] + EPA [cytosol]. (No1), no gene assigned.
- 1.41004e-05 prot_P49753 [peroxisome] + pmet_HMR_0362 [cytosol] → CoA [cytosol] + EPA [cytosol]. (No2), no gene assigned.
- 1.41004e-05 prot_Q14032 [peroxisome] + pmet_HMR_0362 [cytosol] → CoA [cytosol] + EPA [cytosol]. (No3), no gene assigned.
- 1.41004e-05 prot_Q8N9L9 [peroxisome] + pmet_HMR_0362 [cytosol] → CoA [cytosol] + EPA [cytosol]. (No4), no gene assigned.
- 1.41004e-05 prot_Q86TX2 [peroxisome] + pmet_HMR_0362 [cytosol] → CoA [cytosol] + EPA [cytosol]. (No5), no gene assigned.
- 1.59642e-07 prot_Q3I5F7 [peroxisome] + pmet_HMR_0362 [cytosol] → CoA [cytosol] + EPA [cytosol]. (No6), no gene assigned.
- 1.41004e-05 prot_O00154 [peroxisome] + pmet_HMR_0366 [cytosol] → CoA [cytosol] + DPA [cytosol]. (No1), no gene assigned.
- 1.41004e-05 prot_P49753 [peroxisome] + pmet_HMR_0366 [cytosol] → CoA [cytosol] + DPA [cytosol]. (No2), no gene assigned.
- 1.41004e-05 prot_Q14032 [peroxisome] + pmet_HMR_0366 [cytosol] → CoA [cytosol] + DPA [cytosol]. (No3), no gene assigned.
- 1.41004e-05 prot_Q8N9L9 [peroxisome] + pmet_HMR_0366 [cytosol] → CoA [cytosol] + DPA [cytosol]. (No4), no gene assigned.
- 1.41004e-05 prot_Q86TX2 [peroxisome] + pmet_HMR_0366 [cytosol] → CoA [cytosol] + DPA [cytosol]. (No5), no gene assigned.
- 1.59642e-07 prot_Q3I5F7 [peroxisome] + pmet_HMR_0366 [cytosol] → CoA [cytosol] + DPA [cytosol]. (No6), no gene assigned.
- 1.41004e-05 prot_O00154 [peroxisome] + pmet_HMR_0370 [cytosol] → (9Z,12Z,15Z,18Z,21Z)-TPA [cytosol] + CoA [cytosol]. (No1), no gene assigned.
- 1.41004e-05 prot_P49753 [peroxisome] + pmet_HMR_0370 [cytosol] → (9Z,12Z,15Z,18Z,21Z)-TPA [cytosol] + CoA [cytosol]. (No2), no gene assigned.
- 1.41004e-05 prot_Q14032 [peroxisome] + pmet_HMR_0370 [cytosol] → (9Z,12Z,15Z,18Z,21Z)-TPA [cytosol] + CoA [cytosol]. (No3), no gene assigned.
- 1.41004e-05 prot_Q8N9L9 [peroxisome] + pmet_HMR_0370 [cytosol] → (9Z,12Z,15Z,18Z,21Z)-TPA [cytosol] + CoA [cytosol]. (No4), no gene assigned.
- 1.41004e-05 prot_Q86TX2 [peroxisome] + pmet_HMR_0370 [cytosol] → (9Z,12Z,15Z,18Z,21Z)-TPA [cytosol] + CoA [cytosol]. (No5), no gene assigned.
- 1.59642e-07 prot_Q3I5F7 [peroxisome] + pmet_HMR_0370 [cytosol] → (9Z,12Z,15Z,18Z,21Z)-TPA [cytosol] + CoA [cytosol]. (No6), no gene assigned.
- 1.41004e-05 prot_O00154 [peroxisome] + pmet_HMR_0374 [cytosol] → (6Z,9Z,12Z,15Z,18Z,21Z)-THA [cytosol] + CoA [cytosol]. (No1), no gene assigned.
- 1.41004e-05 prot_P49753 [peroxisome] + pmet_HMR_0374 [cytosol] → (6Z,9Z,12Z,15Z,18Z,21Z)-THA [cytosol] + CoA [cytosol]. (No2), no gene assigned.
- 1.41004e-05 prot_Q14032 [peroxisome] + pmet_HMR_0374 [cytosol] → (6Z,9Z,12Z,15Z,18Z,21Z)-THA [cytosol] + CoA [cytosol]. (No3), no gene assigned.
- 1.41004e-05 prot_Q8N9L9 [peroxisome] + pmet_HMR_0374 [cytosol] → (6Z,9Z,12Z,15Z,18Z,21Z)-THA [cytosol] + CoA [cytosol]. (No4), no gene assigned.
- 1.41004e-05 prot_Q86TX2 [peroxisome] + pmet_HMR_0374 [cytosol] → (6Z,9Z,12Z,15Z,18Z,21Z)-THA [cytosol] + CoA [cytosol]. (No5), no gene assigned.
- 1.59642e-07 prot_Q3I5F7 [peroxisome] + pmet_HMR_0374 [cytosol] → (6Z,9Z,12Z,15Z,18Z,21Z)-THA [cytosol] + CoA [cytosol]. (No6), no gene assigned.
- 1.41004e-05 prot_O00154 [peroxisome] + pmet_HMR_0378 [cytosol] → CoA [cytosol] + DHA [cytosol]. (No1), no gene assigned.
- 1.41004e-05 prot_P49753 [peroxisome] + pmet_HMR_0378 [cytosol] → CoA [cytosol] + DHA [cytosol]. (No2), no gene assigned.
- 1.41004e-05 prot_Q14032 [peroxisome] + pmet_HMR_0378 [cytosol] → CoA [cytosol] + DHA [cytosol]. (No3), no gene assigned.
- 1.41004e-05 prot_Q8N9L9 [peroxisome] + pmet_HMR_0378 [cytosol] → CoA [cytosol] + DHA [cytosol]. (No4), no gene assigned.
- 1.41004e-05 prot_Q86TX2 [peroxisome] + pmet_HMR_0378 [cytosol] → CoA [cytosol] + DHA [cytosol]. (No5), no gene assigned.
- 1.59642e-07 prot_Q3I5F7 [peroxisome] + pmet_HMR_0378 [cytosol] → CoA [cytosol] + DHA [cytosol]. (No6), no gene assigned.
- 1.41004e-05 prot_O00154 [peroxisome] + pmet_HMR_0382 [cytosol] → (11Z,14Z,17Z)-eicosatrienoic acid [cytosol] + CoA [cytosol]. (No1), no gene assigned.
- 1.41004e-05 prot_P49753 [peroxisome] + pmet_HMR_0382 [cytosol] → (11Z,14Z,17Z)-eicosatrienoic acid [cytosol] + CoA [cytosol]. (No2), no gene assigned.
- 1.41004e-05 prot_Q14032 [peroxisome] + pmet_HMR_0382 [cytosol] → (11Z,14Z,17Z)-eicosatrienoic acid [cytosol] + CoA [cytosol]. (No3), no gene assigned.
- 1.41004e-05 prot_Q8N9L9 [peroxisome] + pmet_HMR_0382 [cytosol] → (11Z,14Z,17Z)-eicosatrienoic acid [cytosol] + CoA [cytosol]. (No4), no gene assigned.
- 1.41004e-05 prot_Q86TX2 [peroxisome] + pmet_HMR_0382 [cytosol] → (11Z,14Z,17Z)-eicosatrienoic acid [cytosol] + CoA [cytosol]. (No5), no gene assigned.
- 1.59642e-07 prot_Q3I5F7 [peroxisome] + pmet_HMR_0382 [cytosol] → (11Z,14Z,17Z)-eicosatrienoic acid [cytosol] + CoA [cytosol]. (No6), no gene assigned.
- 1.41004e-05 prot_O00154 [peroxisome] + pmet_HMR_0386 [cytosol] → 13,16,19-docosatrienoic acid [cytosol] + CoA [cytosol]. (No1), no gene assigned.
- 1.41004e-05 prot_P49753 [peroxisome] + pmet_HMR_0386 [cytosol] → 13,16,19-docosatrienoic acid [cytosol] + CoA [cytosol]. (No2), no gene assigned.
- 1.41004e-05 prot_Q14032 [peroxisome] + pmet_HMR_0386 [cytosol] → 13,16,19-docosatrienoic acid [cytosol] + CoA [cytosol]. (No3), no gene assigned.
- 1.41004e-05 prot_Q8N9L9 [peroxisome] + pmet_HMR_0386 [cytosol] → 13,16,19-docosatrienoic acid [cytosol] + CoA [cytosol]. (No4), no gene assigned.
- 1.41004e-05 prot_Q86TX2 [peroxisome] + pmet_HMR_0386 [cytosol] → 13,16,19-docosatrienoic acid [cytosol] + CoA [cytosol]. (No5), no gene assigned.
- 1.59642e-07 prot_Q3I5F7 [peroxisome] + pmet_HMR_0386 [cytosol] → 13,16,19-docosatrienoic acid [cytosol] + CoA [cytosol]. (No6), no gene assigned.
- 1.41004e-05 prot_O00154 [peroxisome] + pmet_HMR_0390 [cytosol] → 10,13,16,19-docosatetraenoic acid [cytosol] + CoA [cytosol]. (No1), no gene assigned.
- 1.41004e-05 prot_P49753 [peroxisome] + pmet_HMR_0390 [cytosol] → 10,13,16,19-docosatetraenoic acid [cytosol] + CoA [cytosol]. (No2), no gene assigned.
- 1.41004e-05 prot_Q14032 [peroxisome] + pmet_HMR_0390 [cytosol] → 10,13,16,19-docosatetraenoic acid [cytosol] + CoA [cytosol]. (No3), no gene assigned.
- 1.41004e-05 prot_Q8N9L9 [peroxisome] + pmet_HMR_0390 [cytosol] → 10,13,16,19-docosatetraenoic acid [cytosol] + CoA [cytosol]. (No4), no gene assigned.
- 1.41004e-05 prot_Q86TX2 [peroxisome] + pmet_HMR_0390 [cytosol] → 10,13,16,19-docosatetraenoic acid [cytosol] + CoA [cytosol]. (No5), no gene assigned.
- 1.59642e-07 prot_Q3I5F7 [peroxisome] + pmet_HMR_0390 [cytosol] → 10,13,16,19-docosatetraenoic acid [cytosol] + CoA [cytosol]. (No6), no gene assigned.
- 1.41004e-05 prot_O00154 [peroxisome] + pmet_HMR_0394 [cytosol] → 12,15,18,21-tetracosatetraenoic acid [cytosol] + CoA [cytosol]. (No1), no gene assigned.
- 1.41004e-05 prot_P49753 [peroxisome] + pmet_HMR_0394 [cytosol] → 12,15,18,21-tetracosatetraenoic acid [cytosol] + CoA [cytosol]. (No2), no gene assigned.
- 1.41004e-05 prot_Q14032 [peroxisome] + pmet_HMR_0394 [cytosol] → 12,15,18,21-tetracosatetraenoic acid [cytosol] + CoA [cytosol]. (No3), no gene assigned.
- 1.41004e-05 prot_Q8N9L9 [peroxisome] + pmet_HMR_0394 [cytosol] → 12,15,18,21-tetracosatetraenoic acid [cytosol] + CoA [cytosol]. (No4), no gene assigned.
- 1.41004e-05 prot_Q86TX2 [peroxisome] + pmet_HMR_0394 [cytosol] → 12,15,18,21-tetracosatetraenoic acid [cytosol] + CoA [cytosol]. (No5), no gene assigned.
- 1.59642e-07 prot_Q3I5F7 [peroxisome] + pmet_HMR_0394 [cytosol] → 12,15,18,21-tetracosatetraenoic acid [cytosol] + CoA [cytosol]. (No6), no gene assigned.
- 1.41004e-05 prot_O00154 [peroxisome] + pmet_HMR_0398 [cytosol] → CoA [cytosol] + linoleate [cytosol]. (No1), no gene assigned.
- 1.41004e-05 prot_P49753 [peroxisome] + pmet_HMR_0398 [cytosol] → CoA [cytosol] + linoleate [cytosol]. (No2), no gene assigned.
- 1.41004e-05 prot_Q14032 [peroxisome] + pmet_HMR_0398 [cytosol] → CoA [cytosol] + linoleate [cytosol]. (No3), no gene assigned.
- 1.41004e-05 prot_Q8N9L9 [peroxisome] + pmet_HMR_0398 [cytosol] → CoA [cytosol] + linoleate [cytosol]. (No4), no gene assigned.
- 1.41004e-05 prot_Q86TX2 [peroxisome] + pmet_HMR_0398 [cytosol] → CoA [cytosol] + linoleate [cytosol]. (No5), no gene assigned.
- 1.59642e-07 prot_Q3I5F7 [peroxisome] + pmet_HMR_0398 [cytosol] → CoA [cytosol] + linoleate [cytosol]. (No6), no gene assigned.
- 1.41004e-05 prot_O00154 [peroxisome] + pmet_HMR_0402 [cytosol] → CoA [cytosol] + gamma-linolenate [cytosol]. (No1), no gene assigned.
- 1.41004e-05 prot_P49753 [peroxisome] + pmet_HMR_0402 [cytosol] → CoA [cytosol] + gamma-linolenate [cytosol]. (No2), no gene assigned.
- 1.41004e-05 prot_Q14032 [peroxisome] + pmet_HMR_0402 [cytosol] → CoA [cytosol] + gamma-linolenate [cytosol]. (No3), no gene assigned.
- 1.41004e-05 prot_Q8N9L9 [peroxisome] + pmet_HMR_0402 [cytosol] → CoA [cytosol] + gamma-linolenate [cytosol]. (No4), no gene assigned.
- 1.41004e-05 prot_Q86TX2 [peroxisome] + pmet_HMR_0402 [cytosol] → CoA [cytosol] + gamma-linolenate [cytosol]. (No5), no gene assigned.
- 1.59642e-07 prot_Q3I5F7 [peroxisome] + pmet_HMR_0402 [cytosol] → CoA [cytosol] + gamma-linolenate [cytosol]. (No6), no gene assigned.
- 1.41004e-05 prot_O00154 [peroxisome] + pmet_HMR_0406 [cytosol] → CoA [cytosol] + dihomo-gamma-linolenate [cytosol]. (No1), no gene assigned.
- 1.41004e-05 prot_P49753 [peroxisome] + pmet_HMR_0406 [cytosol] → CoA [cytosol] + dihomo-gamma-linolenate [cytosol]. (No2), no gene assigned.
- 1.41004e-05 prot_Q14032 [peroxisome] + pmet_HMR_0406 [cytosol] → CoA [cytosol] + dihomo-gamma-linolenate [cytosol]. (No3), no gene assigned.
- 1.41004e-05 prot_Q8N9L9 [peroxisome] + pmet_HMR_0406 [cytosol] → CoA [cytosol] + dihomo-gamma-linolenate [cytosol]. (No4), no gene assigned.
- 1.41004e-05 prot_Q86TX2 [peroxisome] + pmet_HMR_0406 [cytosol] → CoA [cytosol] + dihomo-gamma-linolenate [cytosol]. (No5), no gene assigned.
- 1.59642e-07 prot_Q3I5F7 [peroxisome] + pmet_HMR_0406 [cytosol] → CoA [cytosol] + dihomo-gamma-linolenate [cytosol]. (No6), no gene assigned.
- 1.41004e-05 prot_O00154 [peroxisome] + pmet_HMR_0410 [cytosol] → arachidonate [cytosol] + CoA [cytosol]. (No1), no gene assigned.
- 1.41004e-05 prot_P49753 [peroxisome] + pmet_HMR_0410 [cytosol] → arachidonate [cytosol] + CoA [cytosol]. (No2), no gene assigned.
- 1.41004e-05 prot_Q14032 [peroxisome] + pmet_HMR_0410 [cytosol] → arachidonate [cytosol] + CoA [cytosol]. (No3), no gene assigned.
- 1.41004e-05 prot_Q8N9L9 [peroxisome] + pmet_HMR_0410 [cytosol] → arachidonate [cytosol] + CoA [cytosol]. (No4), no gene assigned.
- 1.41004e-05 prot_Q86TX2 [peroxisome] + pmet_HMR_0410 [cytosol] → arachidonate [cytosol] + CoA [cytosol]. (No5), no gene assigned.
- 1.59642e-07 prot_Q3I5F7 [peroxisome] + pmet_HMR_0410 [cytosol] → arachidonate [cytosol] + CoA [cytosol]. (No6), no gene assigned.
- 1.41004e-05 prot_O00154 [peroxisome] + pmet_HMR_0414 [cytosol] → adrenic acid [cytosol] + CoA [cytosol]. (No1), no gene assigned.
- 1.41004e-05 prot_P49753 [peroxisome] + pmet_HMR_0414 [cytosol] → adrenic acid [cytosol] + CoA [cytosol]. (No2), no gene assigned.
- 1.41004e-05 prot_Q14032 [peroxisome] + pmet_HMR_0414 [cytosol] → adrenic acid [cytosol] + CoA [cytosol]. (No3), no gene assigned.
- 1.41004e-05 prot_Q8N9L9 [peroxisome] + pmet_HMR_0414 [cytosol] → adrenic acid [cytosol] + CoA [cytosol]. (No4), no gene assigned.
- 1.41004e-05 prot_Q86TX2 [peroxisome] + pmet_HMR_0414 [cytosol] → adrenic acid [cytosol] + CoA [cytosol]. (No5), no gene assigned.
- 1.59642e-07 prot_Q3I5F7 [peroxisome] + pmet_HMR_0414 [cytosol] → adrenic acid [cytosol] + CoA [cytosol]. (No6), no gene assigned.
- 1.41004e-05 prot_O00154 [peroxisome] + pmet_HMR_0418 [cytosol] → (9Z,12Z,15Z,18Z)-TTA [cytosol] + CoA [cytosol]. (No1), no gene assigned.
- 1.41004e-05 prot_P49753 [peroxisome] + pmet_HMR_0418 [cytosol] → (9Z,12Z,15Z,18Z)-TTA [cytosol] + CoA [cytosol]. (No2), no gene assigned.
- 1.41004e-05 prot_Q14032 [peroxisome] + pmet_HMR_0418 [cytosol] → (9Z,12Z,15Z,18Z)-TTA [cytosol] + CoA [cytosol]. (No3), no gene assigned.
- 1.41004e-05 prot_Q8N9L9 [peroxisome] + pmet_HMR_0418 [cytosol] → (9Z,12Z,15Z,18Z)-TTA [cytosol] + CoA [cytosol]. (No4), no gene assigned.
- 1.41004e-05 prot_Q86TX2 [peroxisome] + pmet_HMR_0418 [cytosol] → (9Z,12Z,15Z,18Z)-TTA [cytosol] + CoA [cytosol]. (No5), no gene assigned.
- 1.59642e-07 prot_Q3I5F7 [peroxisome] + pmet_HMR_0418 [cytosol] → (9Z,12Z,15Z,18Z)-TTA [cytosol] + CoA [cytosol]. (No6), no gene assigned.
- 1.41004e-05 prot_O00154 [peroxisome] + pmet_HMR_0422 [cytosol] → (6Z,9Z,12Z,15Z,18Z)-TPA [cytosol] + CoA [cytosol]. (No1), no gene assigned.
- 1.41004e-05 prot_P49753 [peroxisome] + pmet_HMR_0422 [cytosol] → (6Z,9Z,12Z,15Z,18Z)-TPA [cytosol] + CoA [cytosol]. (No2), no gene assigned.
- 1.41004e-05 prot_Q14032 [peroxisome] + pmet_HMR_0422 [cytosol] → (6Z,9Z,12Z,15Z,18Z)-TPA [cytosol] + CoA [cytosol]. (No3), no gene assigned.
- 1.41004e-05 prot_Q8N9L9 [peroxisome] + pmet_HMR_0422 [cytosol] → (6Z,9Z,12Z,15Z,18Z)-TPA [cytosol] + CoA [cytosol]. (No4), no gene assigned.
- 1.41004e-05 prot_Q86TX2 [peroxisome] + pmet_HMR_0422 [cytosol] → (6Z,9Z,12Z,15Z,18Z)-TPA [cytosol] + CoA [cytosol]. (No5), no gene assigned.
- 1.59642e-07 prot_Q3I5F7 [peroxisome] + pmet_HMR_0422 [cytosol] → (6Z,9Z,12Z,15Z,18Z)-TPA [cytosol] + CoA [cytosol]. (No6), no gene assigned.
- 1.41004e-05 prot_O00154 [peroxisome] + pmet_HMR_0426 [cytosol] → (4Z,7Z,10Z,13Z,16Z)-DPA [cytosol] + CoA [cytosol]. (No1), no gene assigned.
- 1.41004e-05 prot_P49753 [peroxisome] + pmet_HMR_0426 [cytosol] → (4Z,7Z,10Z,13Z,16Z)-DPA [cytosol] + CoA [cytosol]. (No2), no gene assigned.
- 1.41004e-05 prot_Q14032 [peroxisome] + pmet_HMR_0426 [cytosol] → (4Z,7Z,10Z,13Z,16Z)-DPA [cytosol] + CoA [cytosol]. (No3), no gene assigned.
- 1.41004e-05 prot_Q8N9L9 [peroxisome] + pmet_HMR_0426 [cytosol] → (4Z,7Z,10Z,13Z,16Z)-DPA [cytosol] + CoA [cytosol]. (No4), no gene assigned.
- 1.41004e-05 prot_Q86TX2 [peroxisome] + pmet_HMR_0426 [cytosol] → (4Z,7Z,10Z,13Z,16Z)-DPA [cytosol] + CoA [cytosol]. (No5), no gene assigned.
- 1.59642e-07 prot_Q3I5F7 [peroxisome] + pmet_HMR_0426 [cytosol] → (4Z,7Z,10Z,13Z,16Z)-DPA [cytosol] + CoA [cytosol]. (No6), no gene assigned.
- 1.41004e-05 prot_O00154 [peroxisome] + pmet_HMR_0430 [cytosol] → (11Z,14Z)-eicosadienoic acid [cytosol] + CoA [cytosol]. (No1), no gene assigned.
- 1.41004e-05 prot_P49753 [peroxisome] + pmet_HMR_0430 [cytosol] → (11Z,14Z)-eicosadienoic acid [cytosol] + CoA [cytosol]. (No2), no gene assigned.
- 1.41004e-05 prot_Q14032 [peroxisome] + pmet_HMR_0430 [cytosol] → (11Z,14Z)-eicosadienoic acid [cytosol] + CoA [cytosol]. (No3), no gene assigned.
- 1.41004e-05 prot_Q8N9L9 [peroxisome] + pmet_HMR_0430 [cytosol] → (11Z,14Z)-eicosadienoic acid [cytosol] + CoA [cytosol]. (No4), no gene assigned.
- 1.41004e-05 prot_Q86TX2 [peroxisome] + pmet_HMR_0430 [cytosol] → (11Z,14Z)-eicosadienoic acid [cytosol] + CoA [cytosol]. (No5), no gene assigned.
- 1.59642e-07 prot_Q3I5F7 [peroxisome] + pmet_HMR_0430 [cytosol] → (11Z,14Z)-eicosadienoic acid [cytosol] + CoA [cytosol]. (No6), no gene assigned.
- 1.41004e-05 prot_O00154 [peroxisome] + pmet_HMR_0434 [cytosol] → (13Z,16Z)-docosadienoic acid [cytosol] + CoA [cytosol]. (No1), no gene assigned.
- 1.41004e-05 prot_P49753 [peroxisome] + pmet_HMR_0434 [cytosol] → (13Z,16Z)-docosadienoic acid [cytosol] + CoA [cytosol]. (No2), no gene assigned.
- 1.41004e-05 prot_Q14032 [peroxisome] + pmet_HMR_0434 [cytosol] → (13Z,16Z)-docosadienoic acid [cytosol] + CoA [cytosol]. (No3), no gene assigned.
- 1.41004e-05 prot_Q8N9L9 [peroxisome] + pmet_HMR_0434 [cytosol] → (13Z,16Z)-docosadienoic acid [cytosol] + CoA [cytosol]. (No4), no gene assigned.
- 1.41004e-05 prot_Q86TX2 [peroxisome] + pmet_HMR_0434 [cytosol] → (13Z,16Z)-docosadienoic acid [cytosol] + CoA [cytosol]. (No5), no gene assigned.
- 1.59642e-07 prot_Q3I5F7 [peroxisome] + pmet_HMR_0434 [cytosol] → (13Z,16Z)-docosadienoic acid [cytosol] + CoA [cytosol]. (No6), no gene assigned.
- 1.41004e-05 prot_O00154 [peroxisome] + pmet_HMR_0438 [cytosol] → 10,13,16-docosatriynoic acid [cytosol] + CoA [cytosol]. (No1), no gene assigned.
- 1.41004e-05 prot_P49753 [peroxisome] + pmet_HMR_0438 [cytosol] → 10,13,16-docosatriynoic acid [cytosol] + CoA [cytosol]. (No2), no gene assigned.
- 1.41004e-05 prot_Q14032 [peroxisome] + pmet_HMR_0438 [cytosol] → 10,13,16-docosatriynoic acid [cytosol] + CoA [cytosol]. (No3), no gene assigned.
- 1.41004e-05 prot_Q8N9L9 [peroxisome] + pmet_HMR_0438 [cytosol] → 10,13,16-docosatriynoic acid [cytosol] + CoA [cytosol]. (No4), no gene assigned.
- 1.41004e-05 prot_Q86TX2 [peroxisome] + pmet_HMR_0438 [cytosol] → 10,13,16-docosatriynoic acid [cytosol] + CoA [cytosol]. (No5), no gene assigned.
- 1.59642e-07 prot_Q3I5F7 [peroxisome] + pmet_HMR_0438 [cytosol] → 10,13,16-docosatriynoic acid [cytosol] + CoA [cytosol]. (No6), no gene assigned.
- pmet_HMR_0159 [cytosol] + 0.0190304 prot_P50416 [peroxisome] → CoA [cytosol] + O-butanoylcarnitine [cytosol]. (No1), no gene assigned.
- pmet_HMR_0159 [cytosol] + 0.0190304 prot_Q8TCG5 [peroxisome] → CoA [cytosol] + O-butanoylcarnitine [cytosol]. (No2), no gene assigned.
- pmet_HMR_0159 [cytosol] + 0.0190304 prot_Q92523 [peroxisome] → CoA [cytosol] + O-butanoylcarnitine [cytosol]. (No3), no gene assigned.
- 0.0190304 prot_P50416 [peroxisome] + pmet_HMR_2591 [cytosol] → acetyl-CoA [cytosol] + L-carnitine [cytosol]. (No1), no gene assigned.
- 0.0190304 prot_Q8TCG5 [peroxisome] + pmet_HMR_2591 [cytosol] → acetyl-CoA [cytosol] + L-carnitine [cytosol]. (No2), no gene assigned.
- 0.0190304 prot_Q92523 [peroxisome] + pmet_HMR_2591 [cytosol] → acetyl-CoA [cytosol] + L-carnitine [cytosol]. (No3), no gene assigned.
- 0.0190304 prot_P50416 [peroxisome] + pmet_HMR_2594 [cytosol] → L-carnitine [cytosol] + propanoyl-CoA [cytosol]. (No1), no gene assigned.
- 0.0190304 prot_Q8TCG5 [peroxisome] + pmet_HMR_2594 [cytosol] → L-carnitine [cytosol] + propanoyl-CoA [cytosol]. (No2), no gene assigned.
- 0.0190304 prot_Q92523 [peroxisome] + pmet_HMR_2594 [cytosol] → L-carnitine [cytosol] + propanoyl-CoA [cytosol]. (No3), no gene assigned.
- 0.0190304 prot_P50416 [peroxisome] + pmet_HMR_2599 [cytosol] → L-carnitine [cytosol] + malonyl-CoA [cytosol]. (No1), no gene assigned.
- 0.0190304 prot_Q8TCG5 [peroxisome] + pmet_HMR_2599 [cytosol] → L-carnitine [cytosol] + malonyl-CoA [cytosol]. (No2), no gene assigned.
- 0.0190304 prot_Q92523 [peroxisome] + pmet_HMR_2599 [cytosol] → L-carnitine [cytosol] + malonyl-CoA [cytosol]. (No3), no gene assigned.
- 0.0190304 prot_P50416 [peroxisome] + pmet_HMR_2602 [cytosol] → lauroyl-CoA [cytosol] + L-carnitine [cytosol]. (No1), no gene assigned.
- 0.0190304 prot_Q8TCG5 [peroxisome] + pmet_HMR_2602 [cytosol] → lauroyl-CoA [cytosol] + L-carnitine [cytosol]. (No2), no gene assigned.
- 0.0190304 prot_Q92523 [peroxisome] + pmet_HMR_2602 [cytosol] → lauroyl-CoA [cytosol] + L-carnitine [cytosol]. (No3), no gene assigned.
- 0.0190304 prot_P50416 [peroxisome] + pmet_HMR_2605 [cytosol] → L-carnitine [cytosol] + tridecanoyl-CoA [cytosol]. (No1), no gene assigned.
- 0.0190304 prot_Q8TCG5 [peroxisome] + pmet_HMR_2605 [cytosol] → L-carnitine [cytosol] + tridecanoyl-CoA [cytosol]. (No2), no gene assigned.
- 0.0190304 prot_Q92523 [peroxisome] + pmet_HMR_2605 [cytosol] → L-carnitine [cytosol] + tridecanoyl-CoA [cytosol]. (No3), no gene assigned.
- 0.0190304 prot_P50416 [peroxisome] + pmet_HMR_2608 [cytosol] → L-carnitine [cytosol] + myristoyl-CoA [cytosol]. (No1), no gene assigned.
- 0.0190304 prot_Q8TCG5 [peroxisome] + pmet_HMR_2608 [cytosol] → L-carnitine [cytosol] + myristoyl-CoA [cytosol]. (No2), no gene assigned.
- 0.0190304 prot_Q92523 [peroxisome] + pmet_HMR_2608 [cytosol] → L-carnitine [cytosol] + myristoyl-CoA [cytosol]. (No3), no gene assigned.
- 0.0190304 prot_P50416 [peroxisome] + pmet_HMR_2611 [cytosol] → CoA [cytosol] + tetradecenoylcarnitine(5) [cytosol]. (No1), no gene assigned.
- 0.0190304 prot_Q8TCG5 [peroxisome] + pmet_HMR_2611 [cytosol] → CoA [cytosol] + tetradecenoylcarnitine(5) [cytosol]. (No2), no gene assigned.
- 0.0190304 prot_Q92523 [peroxisome] + pmet_HMR_2611 [cytosol] → CoA [cytosol] + tetradecenoylcarnitine(5) [cytosol]. (No3), no gene assigned.
- 0.0190304 prot_P50416 [peroxisome] + pmet_HMR_2614 [cytosol] → CoA [cytosol] + tetradecenoylcarnitine(7) [cytosol]. (No1), no gene assigned.
- 0.0190304 prot_Q8TCG5 [peroxisome] + pmet_HMR_2614 [cytosol] → CoA [cytosol] + tetradecenoylcarnitine(7) [cytosol]. (No2), no gene assigned.
- 0.0190304 prot_Q92523 [peroxisome] + pmet_HMR_2614 [cytosol] → CoA [cytosol] + tetradecenoylcarnitine(7) [cytosol]. (No3), no gene assigned.
- 0.0190304 prot_P50416 [peroxisome] + pmet_HMR_2620 [cytosol] → CoA [cytosol] + tetradecenoylcarnitine(9) [cytosol]. (No1), no gene assigned.
- 0.0190304 prot_Q8TCG5 [peroxisome] + pmet_HMR_2620 [cytosol] → CoA [cytosol] + tetradecenoylcarnitine(9) [cytosol]. (No2), no gene assigned.
- 0.0190304 prot_Q92523 [peroxisome] + pmet_HMR_2620 [cytosol] → CoA [cytosol] + tetradecenoylcarnitine(9) [cytosol]. (No3), no gene assigned.
- 0.0190304 prot_P50416 [peroxisome] + pmet_HMR_2623 [cytosol] → L-carnitine [cytosol] + pentadecanoyl-CoA [cytosol]. (No1), no gene assigned.
- 0.0190304 prot_Q8TCG5 [peroxisome] + pmet_HMR_2623 [cytosol] → L-carnitine [cytosol] + pentadecanoyl-CoA [cytosol]. (No2), no gene assigned.
- 0.0190304 prot_Q92523 [peroxisome] + pmet_HMR_2623 [cytosol] → L-carnitine [cytosol] + pentadecanoyl-CoA [cytosol]. (No3), no gene assigned.
- 0.0190304 prot_P50416 [peroxisome] + pmet_HMR_2626 [cytosol] → L-carnitine [cytosol] + palmitoyl-CoA [cytosol]. (No1), no gene assigned.
- 0.0190304 prot_Q8TCG5 [peroxisome] + pmet_HMR_2626 [cytosol] → L-carnitine [cytosol] + palmitoyl-CoA [cytosol]. (No2), no gene assigned.
- 0.0190304 prot_Q92523 [peroxisome] + pmet_HMR_2626 [cytosol] → L-carnitine [cytosol] + palmitoyl-CoA [cytosol]. (No3), no gene assigned.
- 0.0190304 prot_P50416 [peroxisome] + pmet_HMR_2633 [cytosol] → CoA [cytosol] + hexadecenoylcarnitine(9) [cytosol]. (No1), no gene assigned.
- 0.0190304 prot_Q8TCG5 [peroxisome] + pmet_HMR_2633 [cytosol] → CoA [cytosol] + hexadecenoylcarnitine(9) [cytosol]. (No2), no gene assigned.
- 0.0190304 prot_Q92523 [peroxisome] + pmet_HMR_2633 [cytosol] → CoA [cytosol] + hexadecenoylcarnitine(9) [cytosol]. (No3), no gene assigned.
- 0.0190304 prot_P50416 [peroxisome] + pmet_HMR_2636 [cytosol] → L-carnitine [cytosol] + palmitoleoyl-CoA [cytosol]. (No1), no gene assigned.
- 0.0190304 prot_Q8TCG5 [peroxisome] + pmet_HMR_2636 [cytosol] → L-carnitine [cytosol] + palmitoleoyl-CoA [cytosol]. (No2), no gene assigned.
- 0.0190304 prot_Q92523 [peroxisome] + pmet_HMR_2636 [cytosol] → L-carnitine [cytosol] + palmitoleoyl-CoA [cytosol]. (No3), no gene assigned.
- 0.0190304 prot_P50416 [peroxisome] + pmet_HMR_2642 [cytosol] → heptadecanoyl-CoA [cytosol] + L-carnitine [cytosol]. (No1), no gene assigned.
- 0.0190304 prot_Q8TCG5 [peroxisome] + pmet_HMR_2642 [cytosol] → heptadecanoyl-CoA [cytosol] + L-carnitine [cytosol]. (No2), no gene assigned.
- 0.0190304 prot_Q92523 [peroxisome] + pmet_HMR_2642 [cytosol] → heptadecanoyl-CoA [cytosol] + L-carnitine [cytosol]. (No3), no gene assigned.
- 0.0190304 prot_P50416 [peroxisome] + pmet_HMR_2648 [cytosol] → CoA [cytosol] + heptadecenoylcarnitine(7) [cytosol]. (No1), no gene assigned.
- 0.0190304 prot_Q8TCG5 [peroxisome] + pmet_HMR_2648 [cytosol] → CoA [cytosol] + heptadecenoylcarnitine(7) [cytosol]. (No2), no gene assigned.
- 0.0190304 prot_Q92523 [peroxisome] + pmet_HMR_2648 [cytosol] → CoA [cytosol] + heptadecenoylcarnitine(7) [cytosol]. (No3), no gene assigned.
- 0.0190304 prot_P50416 [peroxisome] + pmet_HMR_2651 [cytosol] → CoA [cytosol] + heptadecenoylcarnitine(8) [cytosol]. (No1), no gene assigned.
- 0.0190304 prot_Q8TCG5 [peroxisome] + pmet_HMR_2651 [cytosol] → CoA [cytosol] + heptadecenoylcarnitine(8) [cytosol]. (No2), no gene assigned.
- 0.0190304 prot_Q92523 [peroxisome] + pmet_HMR_2651 [cytosol] → CoA [cytosol] + heptadecenoylcarnitine(8) [cytosol]. (No3), no gene assigned.
- 0.0190304 prot_P50416 [peroxisome] + pmet_HMR_2654 [cytosol] → L-carnitine [cytosol] + stearoyl-CoA [cytosol]. (No1), no gene assigned.
- 0.0190304 prot_Q8TCG5 [peroxisome] + pmet_HMR_2654 [cytosol] → L-carnitine [cytosol] + stearoyl-CoA [cytosol]. (No2), no gene assigned.
- 0.0190304 prot_Q92523 [peroxisome] + pmet_HMR_2654 [cytosol] → L-carnitine [cytosol] + stearoyl-CoA [cytosol]. (No3), no gene assigned.
- 0.0190304 prot_P50416 [peroxisome] + pmet_HMR_2657 [cytosol] → CoA [cytosol] + octadecenoylcarnitine(5) [cytosol]. (No1), no gene assigned.
- 0.0190304 prot_Q8TCG5 [peroxisome] + pmet_HMR_2657 [cytosol] → CoA [cytosol] + octadecenoylcarnitine(5) [cytosol]. (No2), no gene assigned.
- 0.0190304 prot_Q92523 [peroxisome] + pmet_HMR_2657 [cytosol] → CoA [cytosol] + octadecenoylcarnitine(5) [cytosol]. (No3), no gene assigned.
- 0.0190304 prot_P50416 [peroxisome] + pmet_HMR_2660 [cytosol] → cis-vaccenoyl-CoA [cytosol] + L-carnitine [cytosol]. (No1), no gene assigned.
- 0.0190304 prot_Q8TCG5 [peroxisome] + pmet_HMR_2660 [cytosol] → cis-vaccenoyl-CoA [cytosol] + L-carnitine [cytosol]. (No2), no gene assigned.
- 0.0190304 prot_Q92523 [peroxisome] + pmet_HMR_2660 [cytosol] → cis-vaccenoyl-CoA [cytosol] + L-carnitine [cytosol]. (No3), no gene assigned.
- 0.0190304 prot_P50416 [peroxisome] + pmet_HMR_2663 [cytosol] → L-carnitine [cytosol] + oleoyl-CoA [cytosol]. (No1), no gene assigned.
- 0.0190304 prot_Q8TCG5 [peroxisome] + pmet_HMR_2663 [cytosol] → L-carnitine [cytosol] + oleoyl-CoA [cytosol]. (No2), no gene assigned.
- 0.0190304 prot_Q92523 [peroxisome] + pmet_HMR_2663 [cytosol] → L-carnitine [cytosol] + oleoyl-CoA [cytosol]. (No3), no gene assigned.
- 0.0190304 prot_P50416 [peroxisome] + pmet_HMR_2666 [cytosol] → (9E)-octadecenoylcarnitine [cytosol] + CoA [cytosol]. (No1), no gene assigned.
- 0.0190304 prot_Q8TCG5 [peroxisome] + pmet_HMR_2666 [cytosol] → (9E)-octadecenoylcarnitine [cytosol] + CoA [cytosol]. (No2), no gene assigned.
- 0.0190304 prot_Q92523 [peroxisome] + pmet_HMR_2666 [cytosol] → (9E)-octadecenoylcarnitine [cytosol] + CoA [cytosol]. (No3), no gene assigned.
- 0.0190304 prot_P50416 [peroxisome] + pmet_HMR_2669 [cytosol] → CoA [cytosol] + octadecenoylcarnitine(11) [cytosol]. (No1), no gene assigned.
- 0.0190304 prot_Q8TCG5 [peroxisome] + pmet_HMR_2669 [cytosol] → CoA [cytosol] + octadecenoylcarnitine(11) [cytosol]. (No2), no gene assigned.
- 0.0190304 prot_Q92523 [peroxisome] + pmet_HMR_2669 [cytosol] → CoA [cytosol] + octadecenoylcarnitine(11) [cytosol]. (No3), no gene assigned.
- 0.0190304 prot_P50416 [peroxisome] + pmet_HMR_2672 [cytosol] → (6Z,9Z)-octadecadienoylcarnitine [cytosol] + CoA [cytosol]. (No1), no gene assigned.
- 0.0190304 prot_Q8TCG5 [peroxisome] + pmet_HMR_2672 [cytosol] → (6Z,9Z)-octadecadienoylcarnitine [cytosol] + CoA [cytosol]. (No2), no gene assigned.
- 0.0190304 prot_Q92523 [peroxisome] + pmet_HMR_2672 [cytosol] → (6Z,9Z)-octadecadienoylcarnitine [cytosol] + CoA [cytosol]. (No3), no gene assigned.
- 0.0190304 prot_P50416 [peroxisome] + pmet_HMR_2675 [cytosol] → L-carnitine [cytosol] + nonadecanoyl-CoA [cytosol]. (No1), no gene assigned.
- 0.0190304 prot_Q8TCG5 [peroxisome] + pmet_HMR_2675 [cytosol] → L-carnitine [cytosol] + nonadecanoyl-CoA [cytosol]. (No2), no gene assigned.
- 0.0190304 prot_Q92523 [peroxisome] + pmet_HMR_2675 [cytosol] → L-carnitine [cytosol] + nonadecanoyl-CoA [cytosol]. (No3), no gene assigned.
- 0.0190304 prot_P50416 [peroxisome] + pmet_HMR_2678 [cytosol] → eicosanoyl-CoA [cytosol] + L-carnitine [cytosol]. (No1), no gene assigned.
- 0.0190304 prot_Q8TCG5 [peroxisome] + pmet_HMR_2678 [cytosol] → eicosanoyl-CoA [cytosol] + L-carnitine [cytosol]. (No2), no gene assigned.
- 0.0190304 prot_Q92523 [peroxisome] + pmet_HMR_2678 [cytosol] → eicosanoyl-CoA [cytosol] + L-carnitine [cytosol]. (No3), no gene assigned.
- 0.0190304 prot_P50416 [peroxisome] + pmet_HMR_2681 [cytosol] → CoA [cytosol] + eicosenoylcarnitine(7) [cytosol]. (No1), no gene assigned.
- 0.0190304 prot_Q8TCG5 [peroxisome] + pmet_HMR_2681 [cytosol] → CoA [cytosol] + eicosenoylcarnitine(7) [cytosol]. (No2), no gene assigned.
- 0.0190304 prot_Q92523 [peroxisome] + pmet_HMR_2681 [cytosol] → CoA [cytosol] + eicosenoylcarnitine(7) [cytosol]. (No3), no gene assigned.
- 0.0190304 prot_P50416 [peroxisome] + pmet_HMR_2684 [cytosol] → CoA [cytosol] + eicosenoylcarnitine(9) [cytosol]. (No1), no gene assigned.
- 0.0190304 prot_Q8TCG5 [peroxisome] + pmet_HMR_2684 [cytosol] → CoA [cytosol] + eicosenoylcarnitine(9) [cytosol]. (No2), no gene assigned.
- 0.0190304 prot_Q92523 [peroxisome] + pmet_HMR_2684 [cytosol] → CoA [cytosol] + eicosenoylcarnitine(9) [cytosol]. (No3), no gene assigned.
- 0.0190304 prot_P50416 [peroxisome] + pmet_HMR_2687 [cytosol] → CoA [cytosol] + eicosenoylcarnitine(11) [cytosol]. (No1), no gene assigned.
- 0.0190304 prot_Q8TCG5 [peroxisome] + pmet_HMR_2687 [cytosol] → CoA [cytosol] + eicosenoylcarnitine(11) [cytosol]. (No2), no gene assigned.
- 0.0190304 prot_Q92523 [peroxisome] + pmet_HMR_2687 [cytosol] → CoA [cytosol] + eicosenoylcarnitine(11) [cytosol]. (No3), no gene assigned.
- 0.0190304 prot_P50416 [peroxisome] + pmet_HMR_2690 [cytosol] → (8Z,11Z)-eicosadienoylcarnitine [cytosol] + CoA [cytosol]. (No1), no gene assigned.
- 0.0190304 prot_Q8TCG5 [peroxisome] + pmet_HMR_2690 [cytosol] → (8Z,11Z)-eicosadienoylcarnitine [cytosol] + CoA [cytosol]. (No2), no gene assigned.
- 0.0190304 prot_Q92523 [peroxisome] + pmet_HMR_2690 [cytosol] → (8Z,11Z)-eicosadienoylcarnitine [cytosol] + CoA [cytosol]. (No3), no gene assigned.
- 0.0190304 prot_P50416 [peroxisome] + pmet_HMR_2693 [cytosol] → (5Z,8Z,11Z)-eicosatrienoylcarnitine [cytosol] + CoA [cytosol]. (No1), no gene assigned.
- 0.0190304 prot_Q8TCG5 [peroxisome] + pmet_HMR_2693 [cytosol] → (5Z,8Z,11Z)-eicosatrienoylcarnitine [cytosol] + CoA [cytosol]. (No2), no gene assigned.
- 0.0190304 prot_Q92523 [peroxisome] + pmet_HMR_2693 [cytosol] → (5Z,8Z,11Z)-eicosatrienoylcarnitine [cytosol] + CoA [cytosol]. (No3), no gene assigned.
- 0.0190304 prot_P50416 [peroxisome] + pmet_HMR_2699 [cytosol] → heneicosanoyl-CoA [cytosol] + L-carnitine [cytosol]. (No1), no gene assigned.
- 0.0190304 prot_Q8TCG5 [peroxisome] + pmet_HMR_2699 [cytosol] → heneicosanoyl-CoA [cytosol] + L-carnitine [cytosol]. (No2), no gene assigned.
- 0.0190304 prot_Q92523 [peroxisome] + pmet_HMR_2699 [cytosol] → heneicosanoyl-CoA [cytosol] + L-carnitine [cytosol]. (No3), no gene assigned.
- 0.0190304 prot_P50416 [peroxisome] + pmet_HMR_2702 [cytosol] → docosanoyl-CoA [cytosol] + L-carnitine [cytosol]. (No1), no gene assigned.
- 0.0190304 prot_Q8TCG5 [peroxisome] + pmet_HMR_2702 [cytosol] → docosanoyl-CoA [cytosol] + L-carnitine [cytosol]. (No2), no gene assigned.
- 0.0190304 prot_Q92523 [peroxisome] + pmet_HMR_2702 [cytosol] → docosanoyl-CoA [cytosol] + L-carnitine [cytosol]. (No3), no gene assigned.
- 0.0190304 prot_P50416 [peroxisome] + pmet_HMR_2705 [cytosol] → CoA [cytosol] + docosenoylcarnitine [cytosol]. (No1), no gene assigned.
- 0.0190304 prot_Q8TCG5 [peroxisome] + pmet_HMR_2705 [cytosol] → CoA [cytosol] + docosenoylcarnitine [cytosol]. (No2), no gene assigned.
- 0.0190304 prot_Q92523 [peroxisome] + pmet_HMR_2705 [cytosol] → CoA [cytosol] + docosenoylcarnitine [cytosol]. (No3), no gene assigned.
- 0.0190304 prot_P50416 [peroxisome] + pmet_HMR_2708 [cytosol] → CoA [cytosol] + docosenoylcarnitine(11) [cytosol]. (No1), no gene assigned.
- 0.0190304 prot_Q8TCG5 [peroxisome] + pmet_HMR_2708 [cytosol] → CoA [cytosol] + docosenoylcarnitine(11) [cytosol]. (No2), no gene assigned.
- 0.0190304 prot_Q92523 [peroxisome] + pmet_HMR_2708 [cytosol] → CoA [cytosol] + docosenoylcarnitine(11) [cytosol]. (No3), no gene assigned.
- 0.0190304 prot_P50416 [peroxisome] + pmet_HMR_2711 [cytosol] → L-carnitine [cytosol] + linolenoyl-CoA [cytosol]. (No1), no gene assigned.
- 0.0190304 prot_Q8TCG5 [peroxisome] + pmet_HMR_2711 [cytosol] → L-carnitine [cytosol] + linolenoyl-CoA [cytosol]. (No2), no gene assigned.
- 0.0190304 prot_Q92523 [peroxisome] + pmet_HMR_2711 [cytosol] → L-carnitine [cytosol] + linolenoyl-CoA [cytosol]. (No3), no gene assigned.
- 0.0190304 prot_P50416 [peroxisome] + pmet_HMR_2714 [cytosol] → (6Z,9Z,12Z,15Z)-octadecatetraenoylcarnitine [cytosol] + CoA [cytosol]. (No1), no gene assigned.
- 0.0190304 prot_Q8TCG5 [peroxisome] + pmet_HMR_2714 [cytosol] → (6Z,9Z,12Z,15Z)-octadecatetraenoylcarnitine [cytosol] + CoA [cytosol]. (No2), no gene assigned.
- 0.0190304 prot_Q92523 [peroxisome] + pmet_HMR_2714 [cytosol] → (6Z,9Z,12Z,15Z)-octadecatetraenoylcarnitine [cytosol] + CoA [cytosol]. (No3), no gene assigned.
- 0.0190304 prot_P50416 [peroxisome] + pmet_HMR_2717 [cytosol] → (8Z,11Z,14Z,17Z)-eicosatetraenoylcarnitine [cytosol] + CoA [cytosol]. (No1), no gene assigned.
- 0.0190304 prot_Q8TCG5 [peroxisome] + pmet_HMR_2717 [cytosol] → (8Z,11Z,14Z,17Z)-eicosatetraenoylcarnitine [cytosol] + CoA [cytosol]. (No2), no gene assigned.
- 0.0190304 prot_Q92523 [peroxisome] + pmet_HMR_2717 [cytosol] → (8Z,11Z,14Z,17Z)-eicosatetraenoylcarnitine [cytosol] + CoA [cytosol]. (No3), no gene assigned.
- 0.0190304 prot_P50416 [peroxisome] + pmet_HMR_2720 [cytosol] → (5Z,8Z,11Z,14Z,17Z)-eicosapentaenoylcarnitine [cytosol] + CoA [cytosol]. (No1), no gene assigned.
- 0.0190304 prot_Q8TCG5 [peroxisome] + pmet_HMR_2720 [cytosol] → (5Z,8Z,11Z,14Z,17Z)-eicosapentaenoylcarnitine [cytosol] + CoA [cytosol]. (No2), no gene assigned.
- 0.0190304 prot_Q92523 [peroxisome] + pmet_HMR_2720 [cytosol] → (5Z,8Z,11Z,14Z,17Z)-eicosapentaenoylcarnitine [cytosol] + CoA [cytosol]. (No3), no gene assigned.
- 0.0190304 prot_P50416 [peroxisome] + pmet_HMR_2726 [cytosol] → (7Z,10Z,13Z,16Z,19Z)-docosapentaenoylcarnitine [cytosol] + CoA [cytosol]. (No1), no gene assigned.
- 0.0190304 prot_Q8TCG5 [peroxisome] + pmet_HMR_2726 [cytosol] → (7Z,10Z,13Z,16Z,19Z)-docosapentaenoylcarnitine [cytosol] + CoA [cytosol]. (No2), no gene assigned.
- 0.0190304 prot_Q92523 [peroxisome] + pmet_HMR_2726 [cytosol] → (7Z,10Z,13Z,16Z,19Z)-docosapentaenoylcarnitine [cytosol] + CoA [cytosol]. (No3), no gene assigned.
- 0.0190304 prot_P50416 [peroxisome] + pmet_HMR_2730 [cytosol] → CoA [cytosol] + docosahexaenoylcarnitine [cytosol]. (No1), no gene assigned.
- 0.0190304 prot_Q8TCG5 [peroxisome] + pmet_HMR_2730 [cytosol] → CoA [cytosol] + docosahexaenoylcarnitine [cytosol]. (No2), no gene assigned.
- 0.0190304 prot_Q92523 [peroxisome] + pmet_HMR_2730 [cytosol] → CoA [cytosol] + docosahexaenoylcarnitine [cytosol]. (No3), no gene assigned.
- 0.0190304 prot_P50416 [peroxisome] + pmet_HMR_2733 [cytosol] → (11Z,14Z,17Z)-eicosatrienoylcarnitine [cytosol] + CoA [cytosol]. (No1), no gene assigned.
- 0.0190304 prot_Q8TCG5 [peroxisome] + pmet_HMR_2733 [cytosol] → (11Z,14Z,17Z)-eicosatrienoylcarnitine [cytosol] + CoA [cytosol]. (No2), no gene assigned.
- 0.0190304 prot_Q92523 [peroxisome] + pmet_HMR_2733 [cytosol] → (11Z,14Z,17Z)-eicosatrienoylcarnitine [cytosol] + CoA [cytosol]. (No3), no gene assigned.
- 0.0190304 prot_P50416 [peroxisome] + pmet_HMR_2736 [cytosol] → 13,16,19-docosatrienoylcarnitine [cytosol] + CoA [cytosol]. (No1), no gene assigned.
- 0.0190304 prot_Q8TCG5 [peroxisome] + pmet_HMR_2736 [cytosol] → 13,16,19-docosatrienoylcarnitine [cytosol] + CoA [cytosol]. (No2), no gene assigned.
- 0.0190304 prot_Q92523 [peroxisome] + pmet_HMR_2736 [cytosol] → 13,16,19-docosatrienoylcarnitine [cytosol] + CoA [cytosol]. (No3), no gene assigned.
- 0.0190304 prot_P50416 [peroxisome] + pmet_HMR_2739 [cytosol] → 10,13,16,19-docosatetraenoylcarnitine [cytosol] + CoA [cytosol]. (No1), no gene assigned.
- 0.0190304 prot_Q8TCG5 [peroxisome] + pmet_HMR_2739 [cytosol] → 10,13,16,19-docosatetraenoylcarnitine [cytosol] + CoA [cytosol]. (No2), no gene assigned.
- 0.0190304 prot_Q92523 [peroxisome] + pmet_HMR_2739 [cytosol] → 10,13,16,19-docosatetraenoylcarnitine [cytosol] + CoA [cytosol]. (No3), no gene assigned.
- 0.0190304 prot_P50416 [peroxisome] + pmet_HMR_2742 [cytosol] → L-carnitine [cytosol] + linoleoyl-CoA [cytosol]. (No1), no gene assigned.
- 0.0190304 prot_Q8TCG5 [peroxisome] + pmet_HMR_2742 [cytosol] → L-carnitine [cytosol] + linoleoyl-CoA [cytosol]. (No2), no gene assigned.
- 0.0190304 prot_Q92523 [peroxisome] + pmet_HMR_2742 [cytosol] → L-carnitine [cytosol] + linoleoyl-CoA [cytosol]. (No3), no gene assigned.
- 0.0190304 prot_P50416 [peroxisome] + pmet_HMR_2746 [cytosol] → gamma-linolenoyl-CoA [cytosol] + L-carnitine [cytosol]. (No1), no gene assigned.
- 0.0190304 prot_Q8TCG5 [peroxisome] + pmet_HMR_2746 [cytosol] → gamma-linolenoyl-CoA [cytosol] + L-carnitine [cytosol]. (No2), no gene assigned.
- 0.0190304 prot_Q92523 [peroxisome] + pmet_HMR_2746 [cytosol] → gamma-linolenoyl-CoA [cytosol] + L-carnitine [cytosol]. (No3), no gene assigned.
- 0.0190304 prot_P50416 [peroxisome] + pmet_HMR_2752 [cytosol] → dihomo-gamma-linolenoyl-CoA [cytosol] + L-carnitine [cytosol]. (No1), no gene assigned.
- 0.0190304 prot_Q8TCG5 [peroxisome] + pmet_HMR_2752 [cytosol] → dihomo-gamma-linolenoyl-CoA [cytosol] + L-carnitine [cytosol]. (No2), no gene assigned.